KBase model GCF_001685465.1: Glycine, serine and threonine metabolism
Organism: Vibrio scophthalmi
23 reactions and 29 genes.
The model file names no subsystems; reactions are grouped by the subsystem or pathway that their identifiers have in BiGG, VMH, KEGG or MetaCyc, so a group may be only a fragment of its pathway.

- ATP + L-Aspartate <=> ADP + 4-Phospho-L-aspartate in the cytosol. ATP:L-aspartate 4-phosphotransferase (EC 2.7.2.4), encoded by VSVS12_RS12945 and VSVS12_RS02890 and VSVS12_RS13590 and VSVS12_RS01830.
- NADPH + H+ + 4-Phospho-L-aspartate => NADP + Phosphate + L-Aspartate4-semialdehyde in the cytosol. L-Aspartate-4-semialdehyde:NADP+ oxidoreductase (phosphorylating) (EC 1.2.1.11), encoded by VSVS12_RS11220 and VSVS12_RS05520.
- NAD + L-Homoserine <=> NADH + H+ + L-Aspartate4-semialdehyde in the cytosol. L-Homoserine:NAD+ oxidoreductase (EC 1.1.1.3), encoded by VSVS12_RS12945 and VSVS12_RS01830.
- NADP + L-Homoserine <=> NADPH + H+ + L-Aspartate4-semialdehyde in the cytosol. L-Homoserine:NADP+ oxidoreductase (EC 1.1.1.3), encoded by VSVS12_RS12945 and VSVS12_RS01830.
- ATP + Glycerate <=> ADP + H+ + 3-Phosphoglycerate in the cytosol. ATP:(R)-glycerate 3-phosphotransferase (EC 2.7.1.31), encoded by VSVS12_RS03435.
- NAD + 3-Phosphoglycerate <=> NADH + H+ + 3-Phosphonooxypyruvate in the cytosol. 3-Phospho-D-glycerate:NAD+ 2-oxidoreductase (EC 1.1.1.95), encoded by VSVS12_RS13175 and VSVS12_RS14740.
- 2-Oxoglutarate + phosphoserine <=> L-Glutamate + 3-Phosphonooxypyruvate in the cytosol. 3-Phosphoserine:2-oxoglutarate aminotransferase (EC 2.6.1.52), encoded by VSVS12_RS07595.
- NADP + Glycerate <=> NADPH + H+ + Hydroxypyruvate in the cytosol. D-Glycerate:NADP+ 2-oxidoreductase (EC 1.1.1.79, 1.1.1.81), encoded by VSVS12_RS03260.
- Pyruvate + L-Serine <=> L-Alanine + Hydroxypyruvate in the cytosol. L-Serine:pyruvate aminotransferase (EC 2.6.1.51), encoded by VSVS12_RS02895.
- NAD + Glycerate <=> NADH + H+ + Hydroxypyruvate in the cytosol. D-Glycerate:NAD+ 2-oxidoreductase (EC 1.1.1.26, 1.1.1.29, 1.1.1.81), encoded by VSVS12_RS03260.
- ATP + L-Homoserine <=> ADP + H+ + O-Phospho-L-homoserine in the cytosol. ATP:L-homoserine O-phosphotransferase (EC 2.7.1.39), encoded by VSVS12_RS12940.
- H2O + O-Phospho-L-homoserine => Phosphate + L-Threonine in the cytosol. O-phospho-L-homoserine phosphate-lyase (adding water;L-threonine-forming) (EC 4.2.3.1, 4.2.99.2), encoded by VSVS12_RS12935.
- L-Threonine => NH3 + 2-Oxobutyrate in the cytosol. L-threonine ammonia-lyase (2-oxobutanoate-forming) (EC 4.3.1.19), encoded by VSVS12_RS01110.
- NAD + L-Threonine <=> NADH + H+ + L-2-Amino-acetoacetate in the cytosol. L-Threonine:NAD+ oxidoreductase (EC 1.1.1.103), encoded by VSVS12_RS17975.
- Acetyl-CoA + Glycine <=> CoA + L-2-Amino-acetoacetate in the cytosol. Acetyl-CoA:glycine C-acetyltransferase (EC 2.3.1.29), encoded by VSVS12_RS17970.
- L-Threonine <=> Glycine + Acetaldehyde in the cytosol. L-threonine acetaldehyde-lyase (glycine-forming) (EC 4.1.2.5), encoded by VSVS12_RS17735.
- H2O + Glycine + 5-10-Methylenetetrahydrofolate <=> L-Serine + Tetrahydrofolate in the cytosol. 5,10-Methylenetetrahydrofolate:glycine hydroxymethyltransferase (EC 2.1.2.1), encoded by VSVS12_RS04505.
- L-Serine => NH3 + Pyruvate in the cytosol. L-serine ammonia-lyase (EC 4.2.1.13, 4.3.1.17, 4.3.1.19), encoded by VSVS12_RS09375 and VSVS12_RS17695.
- L-Serine + Indoleglycerol phosphate => H2O + L-Tryptophan + Glyceraldehyde3-phosphate in the cytosol. L-serine hydro-lyase [adding 1-C-(indol-3-yl)glycerol 3-phosphate; L-tryptophan and glyceraldehyde-3-phosphate-forming] (EC 4.2.1.20), encoded by VSVS12_RS06960 and VSVS12_RS06965.
- Tetrahydrofolate + S-Aminomethyldihydrolipoylprotein => NH3 + 5-10-Methylenetetrahydrofolate + Dihydrolipolprotein in the cytosol. S-aminomethyldihydrolipoylprotein:(6S)-tetrahydrofolate aminomethyltransferase (ammonia-forming) (EC 2.1.2.10), encoded by VSVS12_RS20930 and VSVS12_RS20945.
- NAD + Dihydrolipolprotein <=> NADH + H+ + Lipoylprotein in the cytosol. dihydrolipoylprotein:NAD+ oxidoreductase (EC 1.8.1.4), encoded by VSVS12_RS02150 or (VSVS12_RS20950 and VSVS12_RS20945) or VSVS12_RS20945.
- Glycine + H+ + Lipoylprotein => CO2 + S-Aminomethyldihydrolipoylprotein in the cytosol. glycine:lipoylprotein oxidoreductase (decarboxylating and acceptor-aminomethylating) (EC 1.4.4.2), encoded by VSVS12_RS20950.
- H2O + phosphoserine => Phosphate + L-Serine in the cytosol. O-phospho-L-serine phosphohydrolase (EC 3.1.3.3), encoded by VSVS12_RS16450 and VSVS12_RS16650.

Genes: VSVS12_RS09375, VSVS12_RS17695, VSVS12_RS02150, VSVS12_RS20950, VSVS12_RS20945, VSVS12_RS12945, VSVS12_RS02890, VSVS12_RS13590, VSVS12_RS01830, VSVS12_RS03435, VSVS12_RS04505, VSVS12_RS11220, VSVS12_RS05520, VSVS12_RS01110, VSVS12_RS03260, VSVS12_RS02895, VSVS12_RS12940, VSVS12_RS16450, VSVS12_RS16650, VSVS12_RS12935, VSVS12_RS13175, VSVS12_RS14740, VSVS12_RS20930, VSVS12_RS17975, VSVS12_RS17735, VSVS12_RS06960, VSVS12_RS06965, VSVS12_RS17970, VSVS12_RS07595